Pathway: Biosynthesis of secondary metabolites - Streptomyces malaysiensis subsp. malaysiensis CGMCC0516 (part 2 of 3)
KEGG pathway sauo01110
Organism: Streptomyces malaysiensis subsp. malaysiensis CGMCC0516 (Prokaryotes > Bacteria > Actinomycetota > Streptomyces)
Genes are placed on KEGG's reference pathway by orthology. The organism may not use every step.
Only part of this genome's gene assignments is listed here.

## Ergothioneine biosynthesis, bacteria, histidine => ergothioneine (module M01062, partly present)
4) gamma-L-Glutamyl-S-(hercyn-2-yl)-L-cysteine S-oxide => S-(Hercyn-2-yl)-L-cysteine S-oxide. gamma-L-Glutamyl-S-(hercyn-2-yl)-L-cysteine S-oxide + H2O <=> S-(Hercyn-2-yl)-L-cysteine S-oxide + L-Glutamate (R11021, EC 3.5.1.118). Catalysed by gamma-glutamyl hercynylcysteine S-oxide hydrolase: BV401_40775.
5) S-(Hercyn-2-yl)-L-cysteine S-oxide => Ergothioneine. Reaction R11023.

## Neocarzinostatin naphthoate moiety biosynthesis, malonyl-CoA => 2-hydroxy-5-methyl-1-naphthoate => 2-hydroxy-7-methoxy-5-methyl-1-naphthoyl-CoA (module M00830, partly present)
1) Malonyl-CoA <=> 2-Hydroxy-5-methyl-1-naphthoate. Reaction R11125.
2) 2-Hydroxy-5-methyl-1-naphthoate <=> 2,7-Dihydroxy-5-methyl-1-naphthoate. 2-Hydroxy-5-methyl-1-naphthoate + 2 Reduced ferredoxin + 2 H+ + Oxygen <=> 2,7-Dihydroxy-5-methyl-1-naphthoate + 2 Oxidized ferredoxin + H2O (R10796, EC 1.14.15.31). Catalysed by 2-hydroxy-5-methyl-1-naphthoate 7-hydroxylase: BV401_15850, BV401_32800.
3) 2,7-Dihydroxy-5-methyl-1-naphthoate <=> 2-Hydroxy-7-methoxy-5-methyl-1-naphthoate. S-Adenosyl-L-methionine + 2,7-Dihydroxy-5-methyl-1-naphthoate <=> S-Adenosyl-L-homocysteine + 2-Hydroxy-7-methoxy-5-methyl-1-naphthoate (R10963, EC 2.1.1.303). Catalysed by 2,7-dihydroxy-5-methyl-1-naphthoate 7-O-methyltransferase: BV401_01185.
4) 2-Hydroxy-7-methoxy-5-methyl-1-naphthoate <=> 2-Hydroxy-7-methoxy-5-methyl-1-naphthoyl-CoA. Reaction R10771.

## Further reactions
3-Oxo-OPC8-CoA <=> OPC6-CoA. OPC6-CoA + Acetyl-CoA <=> CoA + 3-Oxo-OPC8-CoA (R07891, EC 2.3.1.16). Catalysed by acetyl-CoA acyltransferase: BV401_33340.
3-Oxo-OPC6-CoA <=> OPC4-CoA. OPC4-CoA + Acetyl-CoA <=> CoA + 3-Oxo-OPC6-CoA (R07895, EC 2.3.1.16). Catalysed by acetyl-CoA acyltransferase: BV401_33340.
3-Oxo-OPC4-CoA <=> (+)-7-Isojasmonic acid CoA. (+)-7-Isojasmonic acid CoA + Acetyl-CoA <=> CoA + 3-Oxo-OPC4-CoA (R07899, EC 2.3.1.16). Catalysed by acetyl-CoA acyltransferase: BV401_33340.
p-Coumaroyl-CoA <=> 4-Coumaroylshikimate. p-Coumaroyl-CoA + Shikimate <=> CoA + 4-Coumaroylshikimate (R02416, EC 2.3.1.133). Catalysed by shikimate O-hydroxycinnamoyltransferase: BV401_26445.
5-O-Caffeoylshikimic acid <=> Caffeoyl-CoA. 5-O-Caffeoylshikimic acid + CoA <=> Caffeoyl-CoA + Shikimate (R07433, EC 2.3.1.133). Catalysed by shikimate O-hydroxycinnamoyltransferase: BV401_26445.
Geranylgeranyl diphosphate <=> Prephytoene diphosphate. 2 Geranylgeranyl diphosphate <=> Diphosphate + Prephytoene diphosphate (R02065, EC 2.5.1.32). Catalysed by 15-cis-phytoene synthase: BV401_04250, BV401_35690.
Prephytoene diphosphate <=> 15-cis-Phytoene. Prephytoene diphosphate <=> Diphosphate + 15-cis-Phytoene (R04218, EC 2.5.1.32). Catalysed by 15-cis-phytoene synthase: BV401_04250, BV401_35690.
Acetyl-CoA <=> Acetoacetyl-CoA. 2 Acetyl-CoA <=> CoA + Acetoacetyl-CoA (R00238, EC 2.3.1.16, 2.3.1.9). Catalysed by acetyl-CoA C-acetyltransferase: BV401_07445, BV401_14830, BV401_19460, BV401_30545, BV401_35540, BV401_39385; acetyl-CoA acyltransferase: BV401_33340.
(S)-3-Hydroxy-3-methylglutaryl-CoA <=> (R)-Mevalonate. (R)-Mevalonate + CoA + 2 NAD+ <=> (S)-3-Hydroxy-3-methylglutaryl-CoA + 2 NADH + 2 H+ (R02081, EC 1.1.1.88). Catalysed by hydroxymethylglutaryl-CoA reductase: BV401_02640.
trans-Anhydromevalonate 5-phosphate <=> Isopentenyl phosphate. trans-Anhydromevalonate 5-phosphate <=> Isopentenyl phosphate + CO2 (R12895, EC 4.1.1.126). Catalysed by flavin prenyltransferase: BV401_25535.
Chorismate <=> 2-Amino-2-deoxyisochorismate. 2-Amino-2-deoxyisochorismate + L-Glutamate <=> Chorismate + L-Glutamine (R08956, EC 2.6.1.86). Catalysed by 2-amino-4-deoxychorismate synthase: BV401_13735.
5-Methylphenazine-1-carboxylate <=> Pyocyanine. 5-Methylphenazine-1-carboxylate + NADH + Oxygen <=> Pyocyanine + NAD+ + CO2 + H2O (R11346, EC 1.14.13.218). Catalysed by 5-methylphenazine-1-carboxylate 1-monooxygenase: BV401_04430.
2-Phosphoglycolate <=> Glycolate. 2-Phosphoglycolate + H2O <=> Glycolate + Orthophosphate (R01334, EC 3.1.3.18). Catalysed by phosphoglycolate phosphatase: BV401_08415, BV401_23735, BV401_35250.
Glycolate + Oxygen <=> Glyoxylate + Hydrogen peroxide (R00475, EC 1.1.3.15). Catalysed by glycolate dehydrogenase FAD-linked subunit: BV401_03045, BV401_10750, BV401_18615.
Hydrogen peroxide <=> Oxygen. 2 Hydrogen peroxide <=> Oxygen + 2 H2O (R00009, EC 1.11.1.6). Catalysed by catalase: BV401_03815, BV401_29630, katE (BV401_34415), BV401_39280.
Glycine <=> L-Serine. 5,10-Methylenetetrahydrofolate + Glycine + H2O <=> Tetrahydrofolate + L-Serine (R00945, EC 2.1.2.1). Catalysed by glycine hydroxymethyltransferase: BV401_03715, glyA (BV401_20065), BV401_30375, BV401_31065.
Hydroxypyruvate <=> D-Glycerate. D-Glycerate + NAD+ <=> Hydroxypyruvate + NADH + H+ (R01388, EC 1.1.1.26). Catalysed by glyoxylate reductase: BV401_03070.
Glycine <=> Ammonia. Glycine + Tetrahydrofolate + NAD+ <=> 5,10-Methylenetetrahydrofolate + Ammonia + CO2 + NADH + H+ (R01221, EC 1.4.1.27). Catalysed by glycine cleavage system P protein (glycine dehydrogenase): BV401_07090; dihydrolipoyl dehydrogenase: BV401_13985, BV401_40555; glycine cleavage system T protein (aminomethyltransferase): BV401_31075.
Demethylmenaquinol <=> Menaquinol. Demethylmenaquinol + S-Adenosyl-L-methionine <=> Menaquinol + S-Adenosyl-L-homocysteine (R09736, EC 2.1.1.163). Catalysed by demethylmenaquinone methyltransferase / 2-methoxy-6-polyprenyl-1,4-benzoquinol methylase: BV401_25625.
6-Methylpretetramide <=> 4-Hydroxy-6-methylpretetramide. 6-Methylpretetramide + NADPH + Oxygen + H+ <=> 4-Hydroxy-6-methylpretetramide + NADP+ + H2O (R05463, EC 1.14.13.232). Catalysed by 6-methylpretetramide 4-monooxygenase: BV401_18000.
D-Fructose 6-phosphate <=> D-Mannose 6-phosphate. D-Mannose 6-phosphate <=> D-Fructose 6-phosphate (R00772, EC 5.3.1.8). Catalysed by mannose-6-phosphate isomerase: BV401_19140.
D-Mannose 6-phosphate <=> D-Mannose 1-phosphate (R01818, EC 5.4.2.8). Catalysed by phosphomannomutase: BV401_19155, BV401_19710; mannose-1-phosphate guanylyltransferase / phosphomannomutase: BV401_07140.
D-Mannose 1-phosphate <=> GDP-mannose. GTP + D-Mannose 1-phosphate <=> Diphosphate + GDP-mannose (R00885, EC 2.7.7.13). Catalysed by mannose-1-phosphate guanylyltransferase: BV401_19210; mannose-1-phosphate guanylyltransferase / phosphomannomutase: BV401_07140.
L-Galactose <=> L-Galactono-1,4-lactone. L-Galactose + NAD+ <=> L-Galactono-1,4-lactone + NADH + H+ (R07675, EC 1.1.1.122). Catalysed by D-threo-aldose 1-dehydrogenase: BV401_08570, BV401_11165.
Isopenicillin N <=> Penicillin N (R04147, EC 5.1.1.17). Catalysed by isopenicillin-N epimerase: BV401_15975.
Glycine <=> 5-Aminolevulinate. Succinyl-CoA + Glycine <=> 5-Aminolevulinate + CoA + CO2 (R00830, EC 2.3.1.37). Catalysed by 5-aminolevulinate synthase: BV401_01080, BV401_05365, BV401_10040.
Anthranilate <=> Anthraniloyl-CoA. ATP + Anthranilate + CoA <=> AMP + Diphosphate + Anthraniloyl-CoA (R00982, EC 6.2.1.32). Catalysed by 2-aminobenzoate-CoA ligase: BV401_08615.
Anthraniloyl-CoA <=> 2-Methylquinolin-4-ol. Anthraniloyl-CoA + 2 Malonyl-CoA <=> 2-Methylquinolin-4-ol + 3 CO2 + 3 CoA (R12049, EC 2.3.1.-). Catalysed by acyl carrier protein: BV401_32915.
Indoleglycerol phosphate <=> Indole. Indoleglycerol phosphate <=> Indole + D-Glyceraldehyde 3-phosphate (R02340, EC 4.2.1.20). Catalysed by tryptophan synthase alpha chain: BV401_13290; tryptophan synthase beta chain: BV401_13295.
L-Methionine <=> S-Adenosyl-L-methionine. Orthophosphate + Diphosphate + S-Adenosyl-L-methionine <=> ATP + L-Methionine + H2O (R00177, EC 2.5.1.6). Catalysed by S-adenosylmethionine synthetase: BV401_36640.
L-4-Hydroxyphenylglycine + L-Arginine + L-Serine <=> Nocardicin G. 5 ATP + 3 L-4-Hydroxyphenylglycine + L-Arginine + L-Serine + H2O <=> 5 AMP + 5 Diphosphate + Nocardicin G + L-4-Hydroxyphenylglycyl-L-arginine (R10880). Catalysed by MbtH protein: BV401_04150, BV401_05105, BV401_32995.
dTDP-4-oxo-6-deoxy-D-glucose <=> dTDP-3,4-dioxo-2,6-dideoxy-D-glucose. dTDP-4-oxo-6-deoxy-D-glucose <=> dTDP-3,4-dioxo-2,6-dideoxy-D-glucose + H2O (R05518, EC 4.2.1.159). Catalysed by dTDP-4-dehydro-6-deoxy-alpha-D-glucopyranose 2,3-dehydratase: BV401_39270.
dTDP-3,4-dioxo-2,6-dideoxy-D-glucose <=> dTDP-4-oxo-2,6-dideoxy-D-allose. dTDP-3,4-dioxo-2,6-dideoxy-D-glucose + NADPH + H+ <=> dTDP-4-oxo-2,6-dideoxy-D-allose + NADP+ (R11051, EC 1.1.1.-). Catalysed by NDP-hexose C3-ketoreductase / dTDP-4-oxo-2-deoxy-alpha-D-pentos-2-ene 2,3-reductase: BV401_39265.
L-Aspartate <=> (2S)-2-Nitrobutanedioate. L-Aspartate + 3 NADPH + 3 H+ + 3 Oxygen <=> (2S)-2-Nitrobutanedioate + 3 NADP+ + 4 H2O (R12907, EC 1.14.13.248). Catalysed by L-aspartate N-monooxygenase (nitrosuccinate-forming): BV401_11590, BV401_14965.
(2S)-2-Nitrobutanedioate <=> Nitrite. (2S)-2-Nitrobutanedioate <=> Fumarate + Nitrite (R12947, EC 4.3.99.5). Catalysed by nitrosuccinate lyase: BV401_11595.
Fe-coproporphyrin III <=> Heme. Fe-coproporphyrin III + 2 Hydrogen peroxide <=> Heme + 2 CO2 + 4 H2O (R11522, EC 1.3.98.5). Catalysed by hydrogen peroxide-dependent heme synthase: BV401_33410.
L-Arogenate <=> L-Phenylalanine. L-Arogenate <=> L-Phenylalanine + H2O + CO2 (R00691, EC 4.2.1.51, 4.2.1.91). Catalysed by cyclohexadienyl dehydratase: BV401_34020; prephenate dehydratase: BV401_22690.
O-Acetyl-L-serine + Hydrogen sulfide <=> L-Cysteine. O-Acetyl-L-serine + Hydrogen sulfide <=> L-Cysteine + Acetate (R00897, EC 2.5.1.47). Catalysed by cysteine synthase: BV401_07685.
3-Dehydroshikimate <=> 3,4-Dihydroxybenzoate. 3-Dehydroshikimate <=> 3,4-Dihydroxybenzoate + H2O (R01627, EC 4.2.1.118). Catalysed by 3-dehydroshikimate dehydratase: BV401_28270.
Cadaverine => N-Hydroxycadaverine. Cadaverine + FADH2 + Oxygen <=> N-Hydroxycadaverine + FAD + H2O (R13598, EC 1.14.13.-). Catalysed by putrescine/cadaverine/1,3-diaminopropane N-hydroxylase: BV401_13200, BV401_27140.
trans,trans-Farnesyl diphosphate <=> di-trans,poly-cis-Undecaprenyl diphosphate. trans,trans-Farnesyl diphosphate + 8 Isopentenyl diphosphate <=> di-trans,poly-cis-Undecaprenyl diphosphate + 8 Diphosphate (R06447, EC 2.5.1.31). Catalysed by undecaprenyl diphosphate synthase: BV401_16165.
trans,trans-Farnesyl diphosphate <=> (1E,4S,5E,7R)-Germacra-1(10),5-dien-11-ol. trans,trans-Farnesyl diphosphate + H2O <=> (1E,4S,5E,7R)-Germacra-1(10),5-dien-11-ol + Diphosphate (R07647, EC 4.2.3.22). Catalysed by germacradienol/geosmin synthase: BV401_22145.
(1E,4S,5E,7R)-Germacra-1(10),5-dien-11-ol <=> Geosmin. (1E,4S,5E,7R)-Germacra-1(10),5-dien-11-ol + H2O <=> Geosmin + Acetone (R09487, EC 4.1.99.16). Catalysed by germacradienol/geosmin synthase: BV401_22145.
Acyl-carrier protein + Malonyl-CoA <=> Malonyl-[acyl-carrier protein]. Malonyl-CoA + Acyl-carrier protein <=> CoA + Malonyl-[acyl-carrier protein] (R01626, EC 2.3.1.39). Catalysed by [acyl-carrier-protein] S-malonyltransferase: BV401_00065, BV401_01015, BV401_05360, BV401_06385, BV401_15285, BV401_17080, BV401_18170.
Ultra-long-chain mono-unsaturated trans-2-enoyl-[acyl-carrier protein] <=> Ultra-long-chain mono-unsaturated acyl-[acyl-carrier protein]. Ultra-long-chain mono-unsaturated acyl-[acyl-carrier protein] + NAD+ <=> Ultra-long-chain mono-unsaturated trans-2-enoyl-[acyl-carrier protein] + NADH + H+ (R13269, EC 1.3.1.118). Catalysed by meromycolic acid enoyl-[acyl-carrier protein] reductase: BV401_12290.
Ultra-long-chain di-unsaturated trans-2-enoyl-[acyl-carrier protein] <=> Ultra-long-chain di-unsaturated acyl-[acyl-carrier protein]. Ultra-long-chain di-unsaturated acyl-[acyl-carrier protein] + NAD+ <=> Ultra-long-chain di-unsaturated trans-2-enoyl-[acyl-carrier protein] + NADH + H+ (R13273, EC 1.3.1.118). Catalysed by meromycolic acid enoyl-[acyl-carrier protein] reductase: BV401_12290.
Acetyl-CoA <=> Malonyl-CoA. ATP + Acetyl-CoA + HCO3- <=> ADP + Orthophosphate + Malonyl-CoA (R00742, EC 6.4.1.2). Catalysed by acetyl-CoA/propionyl-CoA/long-chain acyl-CoA carboxylase, biotin carboxylase, biotin carboxyl carrier protein: BV401_10285, BV401_18135, BV401_19675.
Acetaldehyde <=> Acetate. Acetaldehyde + NAD+ + H2O <=> Acetate + NADH + H+ (R00710, EC 1.2.1.3). Catalysed by aldehyde dehydrogenase (NAD+): BV401_14780, BV401_21455.
Acetate <=> Acetyl-CoA. ATP + Acetate + CoA <=> AMP + Diphosphate + Acetyl-CoA (R00235, EC 6.2.1.1). Catalysed by acetyl-CoA synthetase: BV401_21845, BV401_33900, BV401_40030.
Propanoyl-CoA + Acetyl-CoA <=> 2-Methylacetoacetyl-CoA. Propanoyl-CoA + Acetyl-CoA <=> CoA + 2-Methylacetoacetyl-CoA (R00927, EC 2.3.1.16). Catalysed by acetyl-CoA acyltransferase: BV401_33340.
cis-beta-D-Glucosyl-2-hydroxycinnamate <=> cis-2-Hydroxycinnamate. cis-beta-D-Glucosyl-2-hydroxycinnamate + H2O <=> cis-2-Hydroxycinnamate + D-Glucose (R04998, EC 3.2.1.21). Catalysed by beta-glucosidase: BV401_02100, BV401_05250, BV401_15320, BV401_37200, BV401_39645; beta-glucosidase: BV401_17900, BV401_39570.
p-Coumaroyl-CoA <=> p-Coumaroyl quinic acid. p-Coumaroyl-CoA + Quinate <=> CoA + p-Coumaroyl quinic acid (R07432, EC 2.3.1.133). Catalysed by shikimate O-hydroxycinnamoyltransferase: BV401_26445.
Caffeoyl-CoA <=> Chlorogenate. Caffeoyl-CoA + Quinate <=> CoA + Chlorogenate (R01945, EC 2.3.1.133). Catalysed by shikimate O-hydroxycinnamoyltransferase: BV401_26445.
Acetaldehyde <=> Acetate. Acetaldehyde + NADP+ + H2O <=> Acetate + NADPH + H+ (R00711, EC 1.2.1.-). Catalysed by aldehyde dehydrogenase: BV401_36890.
Malonyl-CoA <=> Dodecanoyl-[acyl-carrier protein]. Malonyl-CoA + Acetyl-CoA <=> Dodecanoyl-[acyl-carrier protein] (R11671). Catalysed by 3-oxoacyl-[acyl-carrier protein] reductase: BV401_00610, BV401_02785, BV401_05490, BV401_06540, BV401_06990, BV401_09875, BV401_12295, BV401_12430, BV401_17100, BV401_17475, BV401_17990, BV401_18150, BV401_27220, BV401_32965, BV401_39375; [acyl-carrier-protein] S-malonyltransferase: BV401_00065, BV401_01015, BV401_05360, BV401_06385, BV401_15285, BV401_17080, BV401_18170.
L-Aspartate <=> Oxaloacetate. L-Aspartate + 2-Oxoglutarate <=> Oxaloacetate + L-Glutamate (R00355, EC 2.6.1.1). Catalysed by aspartate aminotransferase: BV401_01995, BV401_25950, BV401_34450.
Phosphoenolpyruvate + Glycerone <=> Pyruvate + Glycerone phosphate (R01012, EC 2.7.1.121). Catalysed by phosphoenolpyruvate---glycerone phosphotransferase subunit DhaK: BV401_00850, BV401_04570, BV401_07540.
Glycerone phosphate <=> sn-Glycerol 1-phosphate. sn-Glycerol 1-phosphate + NAD+ <=> Glycerone phosphate + NADH + H+ (R05679, EC 1.1.1.261). Catalysed by glycerol-1-phosphate dehydrogenase [NAD(P)+]: BV401_35650.
3-(O-Geranylgeranyl)-sn-glycerol 1-phosphate <=> 2,3-Bis-(O-geranylgeranyl)-sn-glycerol 1-phosphate. Geranylgeranyl diphosphate + 3-(O-Geranylgeranyl)-sn-glycerol 1-phosphate <=> Diphosphate + 2,3-Bis-(O-geranylgeranyl)-sn-glycerol 1-phosphate (R04520, EC 2.5.1.42). Catalysed by geranylgeranylglycerol-phosphate geranylgeranyltransferase: BV401_04850.
Glycerone phosphate <=> sn-Glycerol 1-phosphate. sn-Glycerol 1-phosphate + NADP+ <=> Glycerone phosphate + NADPH + H+ (R05680, EC 1.1.1.261). Catalysed by glycerol-1-phosphate dehydrogenase [NAD(P)+]: BV401_35650.
Pyruvate <=> Phosphoenolpyruvate. ATP + Pyruvate <=> ADP + Phosphoenolpyruvate (R00200, EC 2.7.1.40). Catalysed by pyruvate kinase: BV401_13180, BV401_30655.
Pyruvate <=> Acetyl-CoA. Pyruvate + CoA + NAD+ <=> Acetyl-CoA + CO2 + NADH + H+ (R00209, EC 1.2.1.104). Catalysed by pyruvate dehydrogenase E1 component: BV401_09070, BV401_14000, BV401_15215; dihydrolipoyl dehydrogenase: BV401_13985, BV401_40555; pyruvate dehydrogenase E2 component (dihydrolipoyllysine-residue acetyltransferase): BV401_13990.
Pyruvate <=> Acetyl-CoA. 2 Reduced ferredoxin + Acetyl-CoA + CO2 + 2 H+ <=> 2 Oxidized ferredoxin + Pyruvate + CoA (R01196, EC 1.2.7.11). Catalysed by 2-oxoglutarate/2-oxoacid ferredoxin oxidoreductase subunit alpha: BV401_25785; 2-oxoglutarate/2-oxoacid ferredoxin oxidoreductase subunit beta: BV401_25780.
Oxaloacetate <=> Phosphoenolpyruvate. GTP + Oxaloacetate <=> GDP + Phosphoenolpyruvate + CO2 (R00431, EC 4.1.1.32). Catalysed by phosphoenolpyruvate carboxykinase (GTP): BV401_27980.
Oxaloacetate <=> Phosphoenolpyruvate. ITP + Oxaloacetate <=> IDP + Phosphoenolpyruvate + CO2 (R00726, EC 4.1.1.32). Catalysed by phosphoenolpyruvate carboxykinase (GTP): BV401_27980.
4-Coumarate <=> 4-Hydroxystyrene. 4-Coumarate <=> 4-Hydroxystyrene + CO2 (R02952, EC 4.1.1.102). Catalysed by flavin prenyltransferase: BV401_25535.
Sinapyl alcohol <=> Syringyl lignin (R03919, EC 1.11.1.21). Catalysed by catalase-peroxidase: BV401_37380.
Dopamine <=> 3,4-Dihydroxyphenylacetaldehyde. Dopamine + H2O + Oxygen <=> 3,4-Dihydroxyphenylacetaldehyde + Ammonia + Hydrogen peroxide (R04300, EC 1.4.3.21, 1.4.3.4). Catalysed by monoamine oxidase: BV401_08580; primary-amine oxidase: BV401_05080, BV401_33570.
(S)-4-Hydroxymandelate <=> 4-Hydroxyphenylglyoxylate. (S)-4-Hydroxymandelate + Oxygen <=> 4-Hydroxyphenylglyoxylate + Hydrogen peroxide (R06633, EC 1.1.3.46). Catalysed by 4-hydroxymandelate oxidase: BV401_05560.
L-Tyrosine <=> 3-(4-Hydroxyphenyl)pyruvate. L-Tyrosine + 2-Oxoglutarate <=> 3-(4-Hydroxyphenyl)pyruvate + L-Glutamate (R00734, EC 2.6.1.1, 2.6.1.9). Catalysed by aspartate aminotransferase: BV401_01995, BV401_25950, BV401_34450; histidinol-phosphate aminotransferase: BV401_01175, BV401_03755, BV401_04860, BV401_12560, BV401_13405, BV401_22805.
Coniferyl alcohol <=> Guaiacyl lignin (R02596, EC 1.11.1.21). Catalysed by catalase-peroxidase: BV401_37380.
4-Coumaryl alcohol <=> p-Hydroxyphenyl lignin (R04007, EC 1.11.1.21). Catalysed by catalase-peroxidase: BV401_37380.
Isopentenyl diphosphate + Geranyl diphosphate <=> 2-cis,6-trans-Farnesyl diphosphate. Geranyl diphosphate + Isopentenyl diphosphate <=> 2-cis,6-trans-Farnesyl diphosphate + Diphosphate (R08528, EC 2.5.1.68). Catalysed by short-chain Z-isoprenyl diphosphate synthase: BV401_28200.
2-cis,6-trans-Farnesyl diphosphate <=> trans,octacis-Decaprenyl diphosphate. 2-cis,6-trans-Farnesyl diphosphate + 7 Isopentenyl diphosphate <=> trans,octacis-Decaprenyl diphosphate + 7 Diphosphate (R09244, EC 2.5.1.86). Catalysed by trans,polycis-decaprenyl diphosphate synthase: BV401_38125.
Dimethylallyl diphosphate <=> tRNA containing 6-isopentenyladenosine. Dimethylallyl diphosphate + tRNA adenine <=> Diphosphate + tRNA containing 6-isopentenyladenosine (R01122, EC 2.5.1.75). Catalysed by tRNA dimethylallyltransferase: BV401_32425.
N6-(Delta2-Isopentenyl)-adenine <=> Adenine. N6-(Delta2-Isopentenyl)-adenine + H2O + Acceptor <=> Adenine + 3-Methyl-2-butenal + Reduced acceptor (R05708, EC 1.5.99.12). Catalysed by cytokinin dehydrogenase: BV401_01400.
Dimethylallyl diphosphate <=> 1-Hydroxy-2-methyl-2-butenyl 4-diphosphate. Dimethylallyl diphosphate + 2 Oxidized ferredoxin + H2O <=> 1-Hydroxy-2-methyl-2-butenyl 4-diphosphate + 2 Reduced ferredoxin + 2 H+ (R08210, EC 1.17.7.4). Catalysed by 4-hydroxy-3-methylbut-2-en-1-yl diphosphate reductase: BV401_11550, BV401_28360, BV401_32825.
Chorismate <=> 3-[(1-Carboxyvinyl)oxy]benzoate. Chorismate <=> 3-[(1-Carboxyvinyl)oxy]benzoate + H2O (R10666, EC 4.2.1.151). Catalysed by chorismate dehydratase: BV401_25605.
3-[(1-Carboxyvinyl)oxy]benzoate <=> 6-Amino-6-deoxyfutalosine. S-Adenosyl-L-methionine + 3-[(1-Carboxyvinyl)oxy]benzoate + H2O <=> 6-Amino-6-deoxyfutalosine + L-Methionine + HCO3- (R10667, EC 2.5.1.120). Catalysed by aminodeoxyfutalosine synthase: BV401_25545.
Dehypoxanthine futalosine <=> Cyclic dehypoxanthine futalosine. Dehypoxanthine futalosine + S-Adenosyl-L-methionine <=> Cyclic dehypoxanthine futalosine + 5'-Deoxyadenosine + L-Methionine (R08588, EC 1.21.98.1). Catalysed by cyclic dehypoxanthinyl futalosine synthase: BV401_25615.
Menaquinone <=> Menaquinol. Menaquinone + H+ + NADH <=> Menaquinol + NAD+ (R02964, EC 1.6.5.2). Catalysed by NAD(P)H dehydrogenase (quinone): BV401_28500; NAD(P)H dehydrogenase (quinone): BV401_02815, BV401_15385, BV401_25770, BV401_34250.
6-Amino-6-deoxyfutalosine <=> Futalosine. 6-Amino-6-deoxyfutalosine + H2O <=> Futalosine + Ammonia (R10695, EC 3.5.4.40). Catalysed by aminodeoxyfutalosine deaminase: BV401_31865.
Futalosine <=> Dehypoxanthine futalosine. Futalosine + H2O <=> Dehypoxanthine futalosine + Hypoxanthine (R08587, EC 3.2.2.26). Catalysed by futalosine hydrolase: BV401_20650.
Phenazine-1-carboxylate <=> 1-Hydroxyphenazine. Phenazine-1-carboxylate + NADH + Oxygen + H+ <=> 1-Hydroxyphenazine + NAD+ + CO2 + H2O (R11578, EC 1.14.13.218). Catalysed by 5-methylphenazine-1-carboxylate 1-monooxygenase: BV401_04430.
2,3-Dihydroxybenzoate <=> Enterochelin. 6 ATP + 3 2,3-Dihydroxybenzoate + 3 L-Serine <=> Enterochelin + 6 AMP + 6 Diphosphate (R07644, EC 6.3.2.14). Catalysed by L-serine---[L-seryl-carrier protein] ligase: BV401_18705.
Phylloquinol <=> Phylloquinone. Phylloquinone + NADH + H+ <=> Phylloquinol + NAD+ (R03816, EC 1.6.5.2). Catalysed by NAD(P)H dehydrogenase (quinone): BV401_28500; NAD(P)H dehydrogenase (quinone): BV401_02815, BV401_15385, BV401_25770, BV401_34250.
L-Valine <=> 3-Methyl-2-oxobutanoic acid. L-Valine + Pyruvate <=> 3-Methyl-2-oxobutanoic acid + L-Alanine (R01215, EC 2.6.1.66). Catalysed by alanine-synthesizing transaminase: BV401_27990.
L-Valine <=> 3-Methyl-2-oxobutanoic acid. L-Valine + H2O + NAD+ <=> 3-Methyl-2-oxobutanoic acid + Ammonia + NADH + H+ (R01434, EC 1.4.1.23). Catalysed by valine dehydrogenase (NAD+): BV401_24460.
2-Oxoglutarate <=> Succinyl-CoA. 2 Reduced ferredoxin + Succinyl-CoA + CO2 + 2 H+ <=> 2 Oxidized ferredoxin + 2-Oxoglutarate + CoA (R01197, EC 1.2.7.11, 1.2.7.3). Catalysed by 2-oxoglutarate/2-oxoacid ferredoxin oxidoreductase subunit alpha: BV401_25785; 2-oxoglutarate/2-oxoacid ferredoxin oxidoreductase subunit beta: BV401_25780.
2-Oxoglutarate <=> Succinyl-CoA. 2-Oxoglutarate + CoA + NAD+ <=> Succinyl-CoA + CO2 + NADH + H+ (R08549, EC 1.2.1.105). Catalysed by dihydrolipoyl dehydrogenase: BV401_13985, BV401_40555; 2-oxoglutarate dehydrogenase E2 component (dihydrolipoamide succinyltransferase): BV401_04110; multifunctional 2-oxoglutarate metabolism enzyme: kgd (BV401_30070).
L-Glutamate <=> 2-Oxoglutarate. 2 L-Glutamate + NADP+ <=> L-Glutamine + 2-Oxoglutarate + NADPH + H+ (R00114, EC 1.4.1.13). Catalysed by glutamate synthase (NADPH) large chain: BV401_13270; glutamate synthase (NADPH) small chain: gltD (BV401_13265), gltD (BV401_40570).
L-Glutamate <=> L-Glutamyl 5-phosphate. ATP + L-Glutamate <=> ADP + L-Glutamyl 5-phosphate (R00239, EC 2.7.2.11). Catalysed by glutamate 5-kinase: BV401_16495.
L-Glutamate <=> N-Acetyl-L-glutamate. Acetyl-CoA + L-Glutamate <=> CoA + N-Acetyl-L-glutamate (R00259, EC 2.3.1.1). Catalysed by amino-acid N-acetyltransferase: BV401_21225; glutamate N-acetyltransferase / amino-acid N-acetyltransferase: BV401_36015; N-acetylglutamate synthase: BV401_29255.
N-Acetyl-L-glutamate <=> N-Acetyl-L-glutamate 5-phosphate. ATP + N-Acetyl-L-glutamate <=> ADP + N-Acetyl-L-glutamate 5-phosphate (R02649, EC 2.7.2.8). Catalysed by acetylglutamate kinase: BV401_36020.
L-Glutamate + L-Aspartate 4-semialdehyde <=> 2-Oxoglutarate + L-2,4-Diaminobutanoate (R06977, EC 2.6.1.76). Catalysed by diaminobutyrate-2-oxoglutarate transaminase: BV401_12590, BV401_32460.
Links L-2,4-Diaminobutanoate and 1,3-Diaminopropane. L-2,4-Diaminobutanoate <=> 1,3-Diaminopropane + CO2 (R07650, EC 4.1.1.86). Catalysed by L-2,4-diaminobutyrate decarboxylase: BV401_13205, BV401_27145.
Uroporphyrinogen I <=> Coproporphyrinogen I. Uroporphyrinogen I <=> Coproporphyrinogen I + 4 CO2 (R04972, EC 4.1.1.37). Catalysed by uroporphyrinogen decarboxylase: BV401_33360.
Coproporphyrinogen III <=> Coproporphyrin III. Coproporphyrinogen III + 3 Oxygen <=> Coproporphyrin III + 3 Hydrogen peroxide (R04178, EC 1.3.3.15). Catalysed by protoporphyrinogen/coproporphyrinogen III oxidase: BV401_33405.
Protoporphyrin <=> Magnesium protoporphyrin. ATP + Protoporphyrin + Magnesium cation + H2O <=> ADP + Orthophosphate + Magnesium protoporphyrin + 2 H+ (R03877, EC 6.6.1.1). Catalysed by magnesium chelatase subunit D: BV401_12530.
Heme <=> Heme O. Heme + H2O + trans,trans-Farnesyl diphosphate <=> Heme O + Diphosphate (R07411, EC 2.5.1.141). Catalysed by heme o synthase: BV401_00525, BV401_12860.
Heme O <=> Heme A. Heme O + H2O + 2 Acceptor <=> Heme A + 2 Reduced acceptor (R07412, EC 1.17.99.9). Catalysed by heme a synthase: BV401_12845.
Heme <=> Biliverdin. Heme + 6 Reduced ferredoxin + 3 Oxygen + 6 H+ <=> Biliverdin + Fe2+ + CO + 6 Oxidized ferredoxin + 3 H2O (R11579, EC 1.14.15.20). Catalysed by heme oxygenase (biliverdin-producing, ferredoxin): BV401_14390.
3-Phospho-D-glycerate <=> 3-Phospho-D-glyceroyl phosphate. ATP + 3-Phospho-D-glycerate <=> ADP + 3-Phospho-D-glyceroyl phosphate (R01512, EC 2.7.2.3). Catalysed by phosphoglycerate kinase: BV401_12915.
3-Phospho-D-glycerate <=> 3-Phosphonooxypyruvate. 3-Phospho-D-glycerate + NAD+ <=> 3-Phosphonooxypyruvate + NADH + H+ (R01513, EC 1.1.1.95). Catalysed by D-3-phosphoglycerate dehydrogenase / 2-oxoglutarate reductase: BV401_09115, BV401_31280.
L-Serine <=> Pyruvate. L-Serine <=> Pyruvate + Ammonia (R00220, EC 4.3.1.17, 4.3.1.19). Catalysed by L-serine dehydratase: BV401_27080, BV401_31060; threonine dehydratase: BV401_03685, BV401_04765, BV401_08805, BV401_27925.
L-Serine <=> O-Phospho-L-serine. O-Phospho-L-serine + H2O <=> L-Serine + Orthophosphate (R00582, EC 3.1.3.3). Catalysed by phosphoserine phosphatase: BV401_12260, BV401_22890.
O-Phospho-L-serine <=> 3-Phosphonooxypyruvate. O-Phospho-L-serine + 2-Oxoglutarate <=> 3-Phosphonooxypyruvate + L-Glutamate (R04173, EC 2.6.1.52). Catalysed by phosphoserine aminotransferase: BV401_20575.
L-Serine <=> L-Cysteine. L-Serine + Hydrogen sulfide <=> L-Cysteine + H2O (R00891, EC 4.2.1.22). Catalysed by cystathionine beta-synthase: BV401_19450.
L-Serine <=> L-Cystathionine. L-Serine + L-Homocysteine <=> L-Cystathionine + H2O (R01290, EC 4.2.1.22). Catalysed by cystathionine beta-synthase: BV401_19450.
L-Cystathionine <=> L-Cysteine. L-Cystathionine + H2O <=> L-Cysteine + Ammonia + 2-Oxobutanoate (R01001, EC 4.4.1.1). Catalysed by cystathionine gamma-lyase: BV401_22865.
L-Homocysteine <=> L-Methionine. 5-Methyltetrahydrofolate + L-Homocysteine <=> Tetrahydrofolate + L-Methionine (R00946, EC 2.1.1.13). Catalysed by 5-methyltetrahydrofolate--homocysteine methyltransferase: BV401_11100.
2-(2'-Methylthio)ethylmalic acid <=> 3-(2'-Methylthio)ethylmalic acid (R08620, EC 4.2.1.170). Catalysed by 3-isopropylmalate/(R)-2-methylmalate dehydratase large subunit: BV401_21660, BV401_21665, BV401_28715, BV401_31465.
2-Oxo-5-methylthiopentanoic acid <=> Homomethionine. 2-Oxo-5-methylthiopentanoic acid + L-Amino acid <=> Homomethionine + 2-Oxo acid (R08622, EC 2.6.1.-). Catalysed by branched-chain amino acid aminotransferase: BV401_31350, BV401_36280.
L-Homocysteine <=> L-Methionine. 5-Methyltetrahydropteroyltri-L-glutamate + L-Homocysteine <=> Tetrahydropteroyltri-L-glutamate + L-Methionine (R04405, EC 2.1.1.14). Catalysed by 5-methyltetrahydropteroyltriglutamate--homocysteine methyltransferase: BV401_08505.
L-Homocysteine <=> L-Methionine. S-Methyl-L-methionine + L-Homocysteine <=> 2 L-Methionine (R11063, EC 2.1.1.10). Catalysed by homocysteine S-methyltransferase: BV401_33115.
D-Glycerate <=> 2-Phospho-D-glycerate. D-Glycerate + ATP <=> 2-Phospho-D-glycerate + ADP (R08572, EC 2.7.1.165). Catalysed by glycerate 2-kinase: BV401_01330, BV401_02715, BV401_34265.
2-Phospho-D-glycerate <=> Phosphoenolpyruvate. 2-Phospho-D-glycerate <=> Phosphoenolpyruvate + H2O (R00658, EC 4.2.1.11). Catalysed by enolase 1/2/3: BV401_19525.
2-Phospho-D-glycerate <=> 3-Phospho-D-glycerate (R01518, EC 5.4.2.11). Catalysed by 2,3-bisphosphoglycerate-dependent phosphoglycerate mutase: BV401_21035.
Ammonia <=> L-Glutamine. L-Glutamine + H2O <=> L-Glutamate + Ammonia (R00256, EC 3.5.1.2, 6.3.5.5). Catalysed by glutaminase: BV401_29885, BV401_37685; carbamoyl-phosphate synthase large subunit: carB; carbamoyl-phosphate synthase small subunit: BV401_36600; phosphoribosylformylglycinamidine synthase subunit PurQ / glutaminase: BV401_24425.
L-Proline <=> (S)-1-Pyrroline-5-carboxylate. L-Proline + NAD+ <=> (S)-1-Pyrroline-5-carboxylate + NADH + H+ (R01248, EC 1.5.1.2). Catalysed by pyrroline-5-carboxylate reductase: BV401_25270.
L-Proline <=> (S)-1-Pyrroline-5-carboxylate. L-Proline + NADP+ <=> (S)-1-Pyrroline-5-carboxylate + NADPH + H+ (R01251, EC 1.5.1.2). Catalysed by pyrroline-5-carboxylate reductase: BV401_25270.
L-Proline <=> (S)-1-Pyrroline-5-carboxylate. L-Proline + Quinone <=> (S)-1-Pyrroline-5-carboxylate + Hydroquinone (R01253, EC 1.5.5.2). Catalysed by proline dehydrogenase: BV401_31330.
ATP + Glycerol <=> ADP + sn-Glycerol 3-phosphate (R00847, EC 2.7.1.30). Catalysed by glycerol kinase: BV401_05020, BV401_07245, BV401_11115, BV401_38500.
Links sn-Glycerol 3-phosphate and Glycerol. sn-Glycerol 3-phosphate + H2O <=> Glycerol + Orthophosphate (R00841, EC 3.1.3.21). Catalysed by glycerol-1-phosphatase: BV401_12150.
Links D-Glyceraldehyde and D-Glycerate. D-Glyceraldehyde + NAD+ + H2O <=> D-Glycerate + NADH + H+ (R01752, EC 1.2.1.3). Catalysed by aldehyde dehydrogenase (NAD+): BV401_14780, BV401_21455.
CDP-diacylglycerol <=> Phosphatidylserine. CDP-diacylglycerol + L-Serine <=> CMP + Phosphatidylserine (R01800, EC 2.7.8.8). Catalysed by CDP-diacylglycerol---serine O-phosphatidyltransferase: BV401_34270.
Phosphatidylserine <=> Phosphatidylethanolamine. Phosphatidylserine <=> Phosphatidylethanolamine + CO2 (R02055, EC 4.1.1.65). Catalysed by phosphatidylserine decarboxylase: BV401_34275.
Phosphatidate <=> CDP-diacylglycerol. CTP + Phosphatidate <=> Diphosphate + CDP-diacylglycerol (R01799, EC 2.7.7.41). Catalysed by phosphatidate cytidylyltransferase: BV401_22065, BV401_31785.
Phosphatidate <=> 1-Acyl-sn-glycerol 3-phosphate. Phosphatidate + CoA <=> 1-Acyl-sn-glycerol 3-phosphate + Acyl-CoA (R02241, EC 2.3.1.51). Catalysed by 1-acyl-sn-glycerol-3-phosphate acyltransferase: BV401_12025, BV401_13755, BV401_22060, BV401_36105.
Phosphatidylcholine <=> 1,2-Diacyl-sn-glycerol. Phosphatidylcholine + H2O <=> 1,2-Diacyl-sn-glycerol + Choline phosphate (R01312, EC 3.1.4.3). Catalysed by phospholipase C: BV401_04350, BV401_18045.
Links Triacylglycerol and 1,2-Diacyl-sn-glycerol. Triacylglycerol + CoA <=> 1,2-Diacyl-sn-glycerol + Acyl-CoA (R02251, EC 2.3.1.20). Catalysed by wax synthase / diacylglycerol O-acyltransferase: BV401_37310; diacylglycerol O-acyltransferase / trehalose O-mycolyltransferase / mycolyltransferase Ag85: BV401_25575.
Phosphatidylethanolamine <=> 1,2-Diacyl-sn-glycerol. Phosphatidylethanolamine + H2O <=> 1,2-Diacyl-sn-glycerol + Ethanolamine phosphate (R02052, EC 3.1.4.3). Catalysed by phospholipase C: BV401_04350, BV401_18045.
